L-glutamine biosynthesis III in Acidaminococcus intestini
Subsystem of Generated by homology with MetaCyc database (JunGeng/Microbiota-D3), a genome-scale metabolic model of Acidaminococcus intestini. It holds 3 reactions and 2 genes.

1. citrate hydro-lyase;citrate dehydratase;citrate hydro-lyase (cis-aconitate-forming);aconitase;aconitate hydratase;Cytoplasmic aconitate hydratase
   citrate <-> cis-aconitate + H2O  (system)
   Genes: NQ562_RS02980
   Rhea 10231; KEGG R01325

2. D-threo-isocitrate hydro-lyase (cis-aconitate-forming);aconitate hydratase;aconitase
   cis-aconitate + H2O <-> D-threo-isocitrate  (system)
   Genes: NQ562_RS02980
   Rhea 22147; KEGG R01900

3. isocitrate dehydrogenase;NADP-dependent isocitrate dehydrogenase;NADP+-dependent isocitrate dehydrogenase, EC 1.1.1.42
   NADP+ + D-threo-isocitrate <-> 2-oxoglutarate + CO2 + NADPH  (system)
   Genes: NQ562_RS09015
   Rhea 19632; KEGG R00267